ER (cumbof/muODE): NAD biosynthesis from 2-amino-3-carboxymuconate semialdehyde
Organism: an organism or community that the file does not name
5 reactions and 3 genes.

1. ATP:nicotinamide-nucleotide adenylyltransferase (rxn00105_c0), EC 2.7.7.18
   ATP + Nicotinamide ribonucleotide ⇌ PPi + NAD  (cytosol)

2. Nicotinate-nucleotide:pyrophosphate phosphoribosyltransferase (carboxylating) (rxn02402_c0), EC 2.4.2.19
   H+ + PRPP + Quinolinate → PPi + CO2 + Nicotinate ribonucleotide  (cytosol)
   Genes: CP001107_1_892

3. ATP:nicotinamide-nucleotide adenylyltransferase (rxn02155_c0), EC 2.7.7.18
   ATP + Nicotinate ribonucleotide ⇌ PPi + Deamido-NAD  (cytosol)

4. deamido-NAD+:ammonia ligase (AMP-forming) (rxn00138_c0), EC 6.3.5.1
   NH3 + ATP + Deamido-NAD → PPi + 2 H+ + NAD + AMP  (cytosol)
   Genes: CP001107_1_1176 or CP001107_1_2126

5. Deamido-NAD+:L-glutamine amido-ligase (AMP-forming) (rxn00190_c0), EC 6.3.5.1
   H2O + ATP + L-Glutamine + Deamido-NAD → PPi + 2 H+ + NAD + AMP + L-Glutamate  (cytosol)
   Genes: CP001107_1_1176 or CP001107_1_2126